L-tyrosine biosynthesis I in an organism or community that the file does not name
Subsystem of bin_055 (David-Lee86/min-com-choc), a genome-scale metabolic model of an organism or community that the file does not name. It holds 3 reactions and 5 genes.

- chorismate => prephenate in the cytosol. Chorismate pyruvatemutase, encoded by (bin_055_contig28_240762_241073_-) or (bin_055_contig28_241148_241531_-).
- prephenate + NAD+ => 3-(4-hydroxyphenyl)pyruvate + CO2 + NADH in the cytosol. prephenate dehydrogenase (NAD+), encoded by bin_055_contig4_208002_209129_+.
- L-tyrosine + 2-oxoglutarate <=> 3-(4-hydroxyphenyl)pyruvate + L-glutamate in the cytosol. aromatic-amino-acid:2-oxoglutarate aminotransferase, encoded by (bin_055_contig29_243346_244350_+) or (bin_055_contig40_24455_25819_-).